Pathway: Degradation of aromatic compounds - Myotis brandtii (Brandt's bat)
KEGG pathway myb01220
Organism: Myotis brandtii (Brandt's bat) (Eukaryotes > Animals > Mammals > Chiroptera)
Projected from a reference pathway through KEGG orthologs, so not all of it need apply to this organism.
Class: Pathway map

## Reactions
  epsilon-Caprolactone => 6-Hydroxyhexanoic acid. epsilon-Caprolactone + H2O <=> 6-Hydroxyhexanoic acid (R03751, EC 3.1.1.17). Catalysed by gluconolactonase: RGN (102260518).
  6-Hydroxyhexanoic acid => Adipate semialdehyde. 6-Hydroxyhexanoic acid + NADP+ <=> Adipate semialdehyde + NADPH + H+ (R05231, EC 1.1.1.2). Catalysed by alcohol dehydrogenase (NADP+): AKR1A1 (102261432).
  1-Hydroxymethylnaphthalene => 1-Naphthaldehyde. 1-Hydroxymethylnaphthalene + NAD+ <=> 1-Naphthaldehyde + NADH + H+ (R06917, EC 1.1.1.1). Catalysed by S-(hydroxymethyl)glutathione dehydrogenase / alcohol dehydrogenase: ADH5 (102256132).
  (2-Naphthyl)methanol => 2-Naphthaldehyde. (2-Naphthyl)methanol + NAD+ <=> 2-Naphthaldehyde + NADH + H+ (R06927, EC 1.1.1.1). Catalysed by S-(hydroxymethyl)glutathione dehydrogenase / alcohol dehydrogenase: ADH5.
